Transport, Inner Membrane in an organism or community that the file does not name (part 2 of 2)
Subsystem of E. coli iJR904 (bioasp/meneco-pp), a genome-scale metabolic model of an organism or community that the file does not name. It holds 198 reactions.
The model file names no subsystems; reactions are grouped by the subsystem or pathway that their identifiers have in BiGG, VMH, KEGG or MetaCyc, so a group may be only a fragment of its pathway.

reaction | equation | compartment | EC | gene rule | PMID
H2Otpp: H2O transport via diffusion (periplasm) | H2O [periplasm] ⇌ H2O [cytosol] | several | - | - | -
H2St1pp: H2s transport (periplasm) | Hydrogen sulfide [cytosol] → Hydrogen sulfide [periplasm] | several | - | - | -
H2tpp: Hydrogen transport diffusion (periplasm) | Hydrogen [periplasm] ⇌ Hydrogen [cytosol] | several | - | - | -
HCINNMt2rpp: 3-hydroxycinnamic acid transport via proton symport, reversible (periplasm) | 3-hydroxycinnamic acid [periplasm] + H+ [periplasm] ⇌ H+ [cytosol] + 3-hydroxycinnamic acid [cytosol] | several | - | - | -
HEXt2rpp: Hexanoate transport via proton symport, reversible (periplasm) | H+ [periplasm] + Hexanoate (n-C6:0) [periplasm] ⇌ Hexanoate (n-C6:0) [cytosol] + H+ [cytosol] | several | - | - | -
HISabcpp: L-histidine transport via ABC system (periplasm) | ATP C10H12N5O13P3 [cytosol] + H2O [cytosol] + his-L [periplasm] → ADP C10H12N5O10P2 [cytosol] + H+ [cytosol] + his-L [cytosol] + Phosphate [cytosol] | several | 3.6.3.21 | - | -
HISt2rpp: L-histidine reversible transport via proton symport (periplasm) | H+ [periplasm] + his-L [periplasm] ⇌ H+ [cytosol] + his-L [cytosol] | several | - | - | -
HOMt2pp: L-homoserineserine efflux via proton symport | H+ [periplasm] + hom-L [cytosol] → H+ [cytosol] + hom-L [periplasm] | several | - | - | -
HPPPNt2rpp: 3-(3-hydroxyphenyl)propionate transport via proton symport, reversible (periplasm) | 3-(3-hydroxy-phenyl)propionate [periplasm] + H+ [periplasm] ⇌ H+ [cytosol] + 3-(3-hydroxy-phenyl)propionate [cytosol] | several | - | - | -
HYXNtpp: Hypoxanthine transport (periplasm) | Hypoxanthine [periplasm] ⇌ Hypoxanthine [cytosol] | several | - | - | -
IDONt2rpp: L-idonate transport via proton symport, reversible (periplasm) | H+ [periplasm] + idon-L [periplasm] ⇌ idon-L [cytosol] + H+ [cytosol] | several | 3.6.3 | - | -
ILEabcpp: L-isoleucine transport via ABC system (periplasm) | ATP C10H12N5O13P3 [cytosol] + H2O [cytosol] + ile-L [periplasm] → ADP C10H12N5O10P2 [cytosol] + H+ [cytosol] + Phosphate [cytosol] + ile-L [cytosol] | several | - | - | -
ILEt2rpp: L-isoleucine reversible transport via proton symport (periplasm) | H+ [periplasm] + ile-L [periplasm] ⇌ H+ [cytosol] + ile-L [cytosol] | several | - | - | -
INDOLEt2rpp: Indole transport via proton symport, reversible (periplasm) | H+ [periplasm] + Indole [periplasm] ⇌ Indole [cytosol] + H+ [cytosol] | several | - | - | -
INSt2pp: Inosine transport in via proton symport (periplasm) | H+ [periplasm] + Inosine [periplasm] → H+ [cytosol] + Inosine [cytosol] | several | - | - | -
ISETACabcpp: Isethionate transport via ABC system (periplasm) | ATP C10H12N5O13P3 [cytosol] + H2O [cytosol] + Isethionic acid [periplasm] → ADP C10H12N5O10P2 [cytosol] + H+ [cytosol] + Isethionic acid [cytosol] + Phosphate [cytosol] | several | - | - | -
K2L4Aabcpp: KDO(2)-lipid IV A transport via ABC system (periplasm) | ATP C10H12N5O13P3 [cytosol] + H2O [cytosol] + KDO(2)-lipid IV(A) [cytosol] → ADP C10H12N5O10P2 [cytosol] + H+ [cytosol] + Phosphate [cytosol] + KDO(2)-lipid IV(A) [periplasm] | several | - | - | -
LEUabcpp: L-leucine transport via ABC system (periplasm) | ATP C10H12N5O13P3 [cytosol] + H2O [cytosol] + leu-L [periplasm] → leu-L [cytosol] + ADP C10H12N5O10P2 [cytosol] + H+ [cytosol] + Phosphate [cytosol] | several | - | - | -
LEUt2rpp: L-leucine reversible transport via proton symport (periplasm) | H+ [periplasm] + leu-L [periplasm] ⇌ leu-L [cytosol] + H+ [cytosol] | several | - | - | -
LYXt2pp: L-Lyxose transport via proton symport (periplasm) | H+ [periplasm] + lyx-L [periplasm] → H+ [cytosol] + lyx-L [cytosol] | several | - | - | -
L_LACt2rpp: L-lactate reversible transport via proton symport (periplasm) | H+ [periplasm] + lac-L [periplasm] ⇌ H+ [cytosol] + lac-L [cytosol] | several | - | - | -
MALDt2_2pp: D-Malate transport via proton symport (2 H) (periplasm) | 2 H+ [periplasm] + mal-D [periplasm] → 2 H+ [cytosol] + mal-D [cytosol] | several | - | - | -
MALTHXabcpp: Maltohexaose transport via ABC system (periplasm) | ATP C10H12N5O13P3 [cytosol] + H2O [cytosol] + Maltohexaose [periplasm] → Maltohexaose [cytosol] + ADP C10H12N5O10P2 [cytosol] + H+ [cytosol] + Phosphate [cytosol] | several | - | - | -
MALTPTabcpp: Maltopentaose transport via ABC system (periplasm) | ATP C10H12N5O13P3 [cytosol] + H2O [cytosol] + Maltopentaose [periplasm] → ADP C10H12N5O10P2 [cytosol] + H+ [cytosol] + Phosphate [cytosol] + Maltopentaose [cytosol] | several | - | - | -
MALTTRabcpp: Maltotriose transport via ABC system (periplasm) | ATP C10H12N5O13P3 [cytosol] + H2O [cytosol] + Maltotriose C18H32O16 [periplasm] → ADP C10H12N5O10P2 [cytosol] + Maltotriose C18H32O16 [cytosol] + H+ [cytosol] + Phosphate [cytosol] | several | 3.6.3 | - | -
MALTTTRabcpp: Maltotetraose transport via ABC system (periplasm) | ATP C10H12N5O13P3 [cytosol] + H2O [cytosol] + Maltotetraose [periplasm] → ADP C10H12N5O10P2 [cytosol] + H+ [cytosol] + Maltotetraose [cytosol] + Phosphate [cytosol] | several | 3.6.3 | - | -
MALTabcpp: Maltose transport via ABC system (periplasm) | ATP C10H12N5O13P3 [cytosol] + H2O [cytosol] + Maltose C12H22O11 [periplasm] → ADP C10H12N5O10P2 [cytosol] + H+ [cytosol] + Phosphate [cytosol] + Maltose C12H22O11 [cytosol] | several | 3.6.3.19 | - | -
MALTptspp: Maltose transport via PEP:Pyr PTS (periplasm) | Maltose C12H22O11 [periplasm] + Phosphoenolpyruvate [cytosol] → Pyruvate [cytosol] + Maltose 6'-phosphate [cytosol] | several | - | - | -
MALt2_2pp: Malate transport via proton symport (2 H) (periplasm) | 2 H+ [periplasm] + mal-L [periplasm] → 2 H+ [cytosol] + mal-L [cytosol] | several | - | - | -
MALt2_3pp: Malate transport via proton symport (3 H) (periplasm) | 3 H+ [periplasm] + mal-L [periplasm] → 3 H+ [cytosol] + mal-L [cytosol] | several | - | - | -
MAN6Pt6_2pp: Mannose-6-phosphate transport via phosphate antiport (periplasm) | D-Mannose 6-phosphate [periplasm] + 2 Phosphate [cytosol] → D-Mannose 6-phosphate [cytosol] + 2 Phosphate [periplasm] | several | - | - | -
MANGLYCptspp: 2-O-alpha-mannosyl-D-glycerate transport via PEP:Pyr PTS (periplasm) | 2(alpha-D-Mannosyl)-D-glycerate [periplasm] + Phosphoenolpyruvate [cytosol] → Pyruvate [cytosol] + 2(alpha-D-Mannosyl-6-phosphate)-D-glycerate [cytosol] | several | - | - | -
MELIBt3ipp: Melibiose transport in via antiport (periplasm) | H+ [periplasm] + Melibiose C12H22O11 [cytosol] → H+ [cytosol] + Melibiose C12H22O11 [periplasm] | several | - | - | -
METSOX2abcpp: L-methionine R-oxide transport via ABC system (periplasm) | ATP C10H12N5O13P3 [cytosol] + H2O [cytosol] + metsox-R-L [periplasm] → metsox-R-L [cytosol] + ADP C10H12N5O10P2 [cytosol] + H+ [cytosol] + Phosphate [cytosol] | several | - | - | -
MMETt2pp: S-methylmethionine permease (periplasm) | H+ [periplasm] + S-Methyl-L-methionine [periplasm] → H+ [cytosol] + S-Methyl-L-methionine [cytosol] | several | - | - | -
MNLptspp: Mannitol transport via PEP:Pyr PTS (periplasm) | D-Mannitol [periplasm] + Phosphoenolpyruvate [cytosol] → Pyruvate [cytosol] + D-Mannitol 1-phosphate [cytosol] | several | - | - | -
NACtpp: Nicotinic acid uptake (periplasm) | Nicotinate [periplasm] → Nicotinate [cytosol] | several | - | - | -
NMNt7pp: NMN transport via NMN glycohydrolase (periplasm) | H2O [cytosol] + NMN C11H14N2O8P [periplasm] → H+ [cytosol] + Alpha-D-Ribose 5-phosphate [cytosol] + Nicotinamide [cytosol] | several | 3.2.2.14 | - | -
OROTt2_2pp: Orotate transport via proton symport (2 H) (periplasm) | 2 H+ [periplasm] + Orotate C5H3N2O4 [periplasm] → 2 H+ [cytosol] + Orotate C5H3N2O4 [cytosol] | several | - | - | -
PA140abcpp: Phosphatidate transport via ABC system (n-C14:0, periplasm) | ATP C10H12N5O13P3 [cytosol] + H2O [cytosol] + 1,2-ditetradecanoyl-sn-glycerol 3-phosphate [cytosol] → 1,2-ditetradecanoyl-sn-glycerol 3-phosphate [periplasm] + ADP C10H12N5O10P2 [cytosol] + H+ [cytosol] + Phosphate [cytosol] | several | - | - | -
PA141abcpp: Phosphatidate transport via ABC system (n-C14:1, periplasm) | ATP C10H12N5O13P3 [cytosol] + H2O [cytosol] + 1,2-ditetradec-7-enoyl-sn-glycerol 3-phosphate [cytosol] → ADP C10H12N5O10P2 [cytosol] + H+ [cytosol] + 1,2-ditetradec-7-enoyl-sn-glycerol 3-phosphate [periplasm] + Phosphate [cytosol] | several | - | - | -
PA161abcpp: Phosphatidate transport via ABC system (n-C16:1, periplasm) | ATP C10H12N5O13P3 [cytosol] + H2O [cytosol] + 1,2-dihexadec-9-enoyl-sn-glycerol 3-phosphate [cytosol] → ADP C10H12N5O10P2 [cytosol] + 1,2-dihexadec-9-enoyl-sn-glycerol 3-phosphate [periplasm] + H+ [cytosol] + Phosphate [cytosol] | several | - | - | -
PA180abcpp: Phosphatidate transport via ABC system (n-C18:0, periplasm) | ATP C10H12N5O13P3 [cytosol] + H2O [cytosol] + 1,2-dioctadecanoyl-sn-glycerol 3-phosphate [cytosol] → ADP C10H12N5O10P2 [cytosol] + H+ [cytosol] + 1,2-dioctadecanoyl-sn-glycerol 3-phosphate [periplasm] + Phosphate [cytosol] | several | - | - | -
PA181abcpp: Phosphatidate transport via ABC system (n-C18:1, periplasm) | ATP C10H12N5O13P3 [cytosol] + H2O [cytosol] + 1,2-dioctadec-11-enoyl-sn-glycerol 3-phosphate [cytosol] → ADP C10H12N5O10P2 [cytosol] + H+ [cytosol] + 1,2-dioctadec-11-enoyl-sn-glycerol 3-phosphate [periplasm] + Phosphate [cytosol] | several | - | - | -
PE160abcpp: Phosphatidylethanolamine transport via ABC system (n-C16:0, periplasm) | ATP C10H12N5O13P3 [cytosol] + H2O [cytosol] + Phosphatidylethanolamine (dihexadecanoyl, n-C16:0) [cytosol] → ADP C10H12N5O10P2 [cytosol] + H+ [cytosol] + Phosphate [cytosol] + Phosphatidylethanolamine (dihexadecanoyl, n-C16:0) [periplasm] | several | - | - | -
PE161abcpp: Phosphatidylethanolamine transport via ABC system (n-C16:1, periplasm) | ATP C10H12N5O13P3 [cytosol] + H2O [cytosol] + Phosphatidylethanolamine (dihexadec-9enoyl, n-C16:1) [cytosol] → ADP C10H12N5O10P2 [cytosol] + H+ [cytosol] + Phosphate [cytosol] + Phosphatidylethanolamine (dihexadec-9enoyl, n-C16:1) [periplasm] | several | - | - | -
PE180abcpp: Phosphatidylethanolamine transport via ABC system (n-C18:0, periplasm) | ATP C10H12N5O13P3 [cytosol] + H2O [cytosol] + Phosphatidylethanolamine (dioctadecanoyl, n-C18:0) [cytosol] → Phosphatidylethanolamine (dioctadecanoyl, n-C18:0) [periplasm] + ADP C10H12N5O10P2 [cytosol] + H+ [cytosol] + Phosphate [cytosol] | several | - | - | -
PE181abcpp: Phosphatidylethanolamine transport via ABC system (n-C18:1, periplasm) | ATP C10H12N5O13P3 [cytosol] + H2O [cytosol] + Phosphatidylethanolamine (dioctadec-11-enoyl, n-C18:1) [cytosol] → ADP C10H12N5O10P2 [cytosol] + H+ [cytosol] + Phosphatidylethanolamine (dioctadec-11-enoyl, n-C18:1) [periplasm] + Phosphate [cytosol] | several | - | - | -
PG120abcpp: Phosphatidylglycerol transport via ABC system (n-C12:0, periplasm) | ATP C10H12N5O13P3 [cytosol] + H2O [cytosol] + Phosphatidylglycerol (didodecanoyl, n-C12:0) [cytosol] → ADP C10H12N5O10P2 [cytosol] + H+ [cytosol] + Phosphatidylglycerol (didodecanoyl, n-C12:0) [periplasm] + Phosphate [cytosol] | several | - | - | -
PG160abcpp: Phosphatidylglycerol transport via ABC system (n-C16:0, periplasm) | ATP C10H12N5O13P3 [cytosol] + H2O [cytosol] + Phosphatidylglycerol (dihexadecanoyl, n-C16:0) [cytosol] → ADP C10H12N5O10P2 [cytosol] + H+ [cytosol] + Phosphate [cytosol] + Phosphatidylglycerol (dihexadecanoyl, n-C16:0) [periplasm] | several | - | - | -
PG180abcpp: Phosphatidylglycerol transport via ABC system (n-C18:0, periplasm) | ATP C10H12N5O13P3 [cytosol] + H2O [cytosol] + Phosphatidylglycerol (dioctadecanoyl, n-C18:0) [cytosol] → ADP C10H12N5O10P2 [cytosol] + H+ [cytosol] + Phosphatidylglycerol (dioctadecanoyl, n-C18:0) [periplasm] + Phosphate [cytosol] | several | - | - | -
PG181abcpp: Phosphatidylglycerol transport via ABC system (n-C18:1, periplasm) | ATP C10H12N5O13P3 [cytosol] + H2O [cytosol] + Phosphatidylglycerol (dioctadec-11-enoyl, n-C18:1) [cytosol] → ADP C10H12N5O10P2 [cytosol] + Phosphatidylglycerol (dioctadec-11-enoyl, n-C18:1) [periplasm] + H+ [cytosol] + Phosphate [cytosol] | several | - | - | -
PGP120abcpp: Phosphatidylglycerophosphate transport via ABC system (n-C12:0, periplasm) | ATP C10H12N5O13P3 [cytosol] + H2O [cytosol] + Phosphatidylglycerophosphate (didodecanoyl, n-C12:0) [cytosol] → Phosphatidylglycerophosphate (didodecanoyl, n-C12:0) [periplasm] + ADP C10H12N5O10P2 [cytosol] + H+ [cytosol] + Phosphate [cytosol] | several | - | - | -
PGP140abcpp: Phosphatidylglycerophosphate transport via ABC system (n-C14:0, periplasm) | ATP C10H12N5O13P3 [cytosol] + H2O [cytosol] + Phosphatidylglycerophosphate (ditetradecanoyl, n-C14:0) [cytosol] → ADP C10H12N5O10P2 [cytosol] + H+ [cytosol] + Phosphatidylglycerophosphate (ditetradecanoyl, n-C14:0) [periplasm] + Phosphate [cytosol] | several | - | - | -
PGP141abcpp: Phosphatidylglycerophosphate transport via ABC system (n-C14:1, periplasm) | ATP C10H12N5O13P3 [cytosol] + H2O [cytosol] + Phosphatidylglycerophosphate (ditetradec-7-enoyl, n-C14:1) [cytosol] → Phosphatidylglycerophosphate (ditetradec-7-enoyl, n-C14:1) [periplasm] + ADP C10H12N5O10P2 [cytosol] + H+ [cytosol] + Phosphate [cytosol] | several | - | - | -
PGP160abcpp: Phosphatidylglycerophosphate transport via ABC system (n-C16:0, periplasm) | ATP C10H12N5O13P3 [cytosol] + H2O [cytosol] + Phosphatidylglycerophosphate (dihexadecanoyl, n-C16:0) [cytosol] → ADP C10H12N5O10P2 [cytosol] + Phosphatidylglycerophosphate (dihexadecanoyl, n-C16:0) [periplasm] + H+ [cytosol] + Phosphate [cytosol] | several | - | - | -
PGP161abcpp: Phosphatidylglycerophosphate transport via ABC system (n-C16:1, periplasm) | ATP C10H12N5O13P3 [cytosol] + H2O [cytosol] + Phosphatidylglycerophosphate (dihexadec-9-enoyl, n-C16:1) [cytosol] → ADP C10H12N5O10P2 [cytosol] + H+ [cytosol] + Phosphatidylglycerophosphate (dihexadec-9-enoyl, n-C16:1) [periplasm] + Phosphate [cytosol] | several | - | - | -
PGP180abcpp: Phosphatidylglycerophosphate transport via ABC system (n-C18:0, periplasm) | ATP C10H12N5O13P3 [cytosol] + H2O [cytosol] + Phosphatidylglycerophosphate (dioctadecanoyl, n-C18:0) [cytosol] → ADP C10H12N5O10P2 [cytosol] + Phosphatidylglycerophosphate (dioctadecanoyl, n-C18:0) [periplasm] + H+ [cytosol] + Phosphate [cytosol] | several | - | - | -
PGP181abcpp: Phosphatidylglycerophosphate transport via ABC system (n-C18:1, periplasm) | ATP C10H12N5O13P3 [cytosol] + H2O [cytosol] + Phosphatidylglycerophosphate (dioctadec-11-enoyl, n-C18:1) [cytosol] → ADP C10H12N5O10P2 [cytosol] + H+ [cytosol] + Phosphatidylglycerophosphate (dioctadec-11-enoyl, n-C18:1) [periplasm] + Phosphate [cytosol] | several | - | - | -
PHEMEabcpp: Protoheme transport via ABC system (periplasm) | ATP C10H12N5O13P3 [cytosol] + H2O [cytosol] + Protoheme C34H30FeN4O4 [cytosol] → ADP C10H12N5O10P2 [cytosol] + H+ [cytosol] + Protoheme C34H30FeN4O4 [periplasm] + Phosphate [cytosol] | several | 3.6.3.41 | - | -
PHEt2rpp: L-phenylalanine reversible transport via proton symport (periplasm) | H+ [periplasm] + phe-L [periplasm] ⇌ H+ [cytosol] + phe-L [cytosol] | several | - | - | -
PNTOt4pp: Pantothenate sodium symporter (periplasm) | Sodium [periplasm] + (R)-Pantothenate [periplasm] → Sodium [cytosol] + (R)-Pantothenate [cytosol] | several | - | - | -
PROGLYabcpp: L-Prolinylglycine (Pro-Gly) transport via ABC system (periplasm) | ATP C10H12N5O13P3 [cytosol] + H2O [cytosol] + L-Prolinylglycine [periplasm] → ADP C10H12N5O10P2 [cytosol] + H+ [cytosol] + Phosphate [cytosol] + L-Prolinylglycine [cytosol] | several | - | - | -
PROabcpp: L-proline transport via ABC system (periplasm) | ATP C10H12N5O13P3 [cytosol] + H2O [cytosol] + pro-L [periplasm] → ADP C10H12N5O10P2 [cytosol] + pro-L [cytosol] + H+ [cytosol] + Phosphate [cytosol] | several | - | - | -
PROt2rpp: L-proline reversible transport via proton symport (periplasm) | H+ [periplasm] + pro-L [periplasm] ⇌ pro-L [cytosol] + H+ [cytosol] | several | - | - | -
PROt4pp: Na+/Proline-L symporter (periplasm) | Sodium [periplasm] + pro-L [periplasm] → pro-L [cytosol] + Sodium [cytosol] | several | - | - | -
PSCLYSt2pp: Psicoselysine transport via proton symport (periplasm) | H+ [periplasm] + Psicoselysine [periplasm] → Psicoselysine [cytosol] + H+ [cytosol] | several | - | - | -
PTRCabcpp: Putrescine transport via ABC system (periplasm) | ATP C10H12N5O13P3 [cytosol] + H2O [cytosol] + Putrescine [periplasm] → Putrescine [cytosol] + ADP C10H12N5O10P2 [cytosol] + H+ [cytosol] + Phosphate [cytosol] | several | 3.6.3.31 | - | -
PTRCt2pp: Putrescine transport in via proton symport | H+ [periplasm] + Putrescine [periplasm] → Putrescine [cytosol] + H+ [cytosol] | several | - | - | -
RIBabcpp: D-ribose transport via ABC system (periplasm) | ATP C10H12N5O13P3 [cytosol] + H2O [cytosol] + rib-D [periplasm] → ADP C10H12N5O10P2 [cytosol] + H+ [cytosol] + rib-D [cytosol] + Phosphate [cytosol] | several | 3.6.3.17 | - | -
RMNtpp: L-rhamnose transport via proton symport (periplasm) | H+ [periplasm] + L-Rhamnose [periplasm] → H+ [cytosol] + L-Rhamnose [cytosol] | several | - | - | -
SBTptspp: D-sorbitol transport via PEP:Pyr PTS (periplasm) | Phosphoenolpyruvate [cytosol] + sbt-D [periplasm] → D-Sorbitol 6-phosphate [cytosol] + Pyruvate [cytosol] | several | - | - | -
SPMDabcpp: Spermidine transport via ABC system (periplasm) | ATP C10H12N5O13P3 [cytosol] + H2O [cytosol] + Spermidine [periplasm] → ADP C10H12N5O10P2 [cytosol] + H+ [cytosol] + Spermidine [cytosol] + Phosphate [cytosol] | several | 3.6.3.31 | - | -
SUCptspp: Sucrose transport via PEP:Pyr  (periplasm) | Phosphoenolpyruvate [cytosol] + Sucrose C12H22O11 [periplasm] → Pyruvate [cytosol] + Sucrose 6-phosphate [cytosol] | several | - | - | -
SULFACabcpp: Sulfoacetate transport via ABC system (periplasm) | ATP C10H12N5O13P3 [cytosol] + H2O [cytosol] + Sulfoacetate [periplasm] → ADP C10H12N5O10P2 [cytosol] + H+ [cytosol] + Phosphate [cytosol] + Sulfoacetate [cytosol] | several | - | - | -
TAURabcpp: Taurine transport via ABC system (periplasm) | ATP C10H12N5O13P3 [cytosol] + H2O [cytosol] + Taurine C2H7NO3S [periplasm] → ADP C10H12N5O10P2 [cytosol] + H+ [cytosol] + Taurine C2H7NO3S [cytosol] + Phosphate [cytosol] | several | 3.6.3.36 | - | -
TDSR1: Thiol:disulfide reductase (DsbC) | Protein disulfide isomerase II (oxidized) [periplasm] + Fused thiol:disulfide interchange protein (reduced) [cytosol] → Fused thiol:disulfide interchange protein (oxidized) [cytosol] + Protein disulfide isomerase II (reduced) [periplasm] | several | - | - | -
TDSR2: Thiol:disulfide reductase (DsbG) | Fused thiol:disulfide interchange protein (reduced) [cytosol] + Periplasmic disulfide isomerase/thiol-disulphide oxidase (oxidized) [periplasm] → Fused thiol:disulfide interchange protein (oxidized) [cytosol] + Periplasmic disulfide isomerase/thiol-disulphide oxidase (reduced) [periplasm] | several | - | - | -
THMDt2pp: Thymidine transport in via proton symport (periplasm) | H+ [periplasm] + Thymidine C10H14N2O5 [periplasm] → Thymidine C10H14N2O5 [cytosol] + H+ [cytosol] | several | - | - | -
THMabcpp: Thiamine transport via ABC system (periplasm) | ATP C10H12N5O13P3 [cytosol] + H2O [cytosol] + Thiamin [periplasm] → ADP C10H12N5O10P2 [cytosol] + H+ [cytosol] + Thiamin [cytosol] + Phosphate [cytosol] | several | - | - | -
TREptspp: Trehalose transport via PEP:Pyr PTS (periplasm) | Phosphoenolpyruvate [cytosol] + Trehalose [periplasm] → Alpha,alpha'-Trehalose 6-phosphate [cytosol] + Pyruvate [cytosol] | several | 2.7.1.69 | - | -
VALabcpp: L-valine transport via ABC system (periplasm) | ATP C10H12N5O13P3 [cytosol] + H2O [cytosol] + val-L [periplasm] → ADP C10H12N5O10P2 [cytosol] + H+ [cytosol] + val-L [cytosol] + Phosphate [cytosol] | several | - | - | -
XANtpp: Xanthine reversible transport (periplasm) | Xanthine [periplasm] ⇌ Xanthine [cytosol] | several | - | - | -
XTSNt2rpp: Xanthosine transport via proton symport (periplasm) | H+ [periplasm] + Xanthosine [periplasm] ⇌ H+ [cytosol] + Xanthosine [cytosol] | several | - | - | -
XYLUt2pp: L-xylulose transport in via proton symport (periplasm) | H+ [periplasm] + xylu-L [periplasm] → H+ [cytosol] + xylu-L [cytosol] | several | - | - | -
XYLt2pp: D-xylose transport in via proton symport (periplasm) | H+ [periplasm] + xyl-D [periplasm] → H+ [cytosol] + xyl-D [cytosol] | several | - | - | -
CRNDabcpp: D-carnitine transport via ABC system (periplasm) | ATP C10H12N5O13P3 [cytosol] + crn-D [periplasm] + H2O [cytosol] → ADP C10H12N5O10P2 [cytosol] + H+ [cytosol] + crn-D [cytosol] + Phosphate [cytosol] | several | - | - | -
CRNt8pp: L-carnitine/D-carnitine antiporter (periplasm) | crn-D [cytosol] + L-Carnitine [periplasm] → crn-D [periplasm] + L-Carnitine [cytosol] | several | - | - | -
LYSabcpp: L-lysine transport via ABC system (periplasm) | ATP C10H12N5O13P3 [cytosol] + H2O [cytosol] + lys-L [periplasm] → ADP C10H12N5O10P2 [cytosol] + H+ [cytosol] + Phosphate [cytosol] + lys-L [cytosol] | several | 3.6.3.21 | - | -
LYSt3pp: L-lysine transport out via proton antiport (cytoplasm to periplasm) | H+ [periplasm] + lys-L [cytosol] → H+ [cytosol] + lys-L [periplasm] | several | - | - | -
THRabcpp: L-threonine transport via ABC system (periplasm) | ATP C10H12N5O13P3 [cytosol] + H2O [cytosol] + thr-L [periplasm] → ADP C10H12N5O10P2 [cytosol] + thr-L [cytosol] + H+ [cytosol] + Phosphate [cytosol] | several | - | - | -
THRt2pp: L-threonine efflux transport via proton antiport (periplasm) | H+ [periplasm] + thr-L [cytosol] → H+ [cytosol] + thr-L [periplasm] | several | - | - | -
THRt2rpp: L-threonine reversible transport via proton symport (periplasm) | H+ [periplasm] + thr-L [periplasm] ⇌ thr-L [cytosol] + H+ [cytosol] | several | - | - | -